Lactobacillus plantarum subsp. plantarum ATCC 14917 = JCM 1149 = CGMCC 1.2437 (Tjmoutinho/Lactobacillus): Pentose and glucuronate interconversions
Organism: Lactiplantibacillus plantarum subsp. plantarum ATCC 14917 = JCM 1149 = CGMCC 1.2437
13 reactions and 18 genes.
The model file names no subsystems; reactions are grouped by the subsystem or pathway that their identifiers have in BiGG, VMH, KEGG or MetaCyc, so a group may be only a fragment of its pathway.

reaction | equation | compartment | EC | gene rule | PMID
Xylitol:NAD+ 2-oxidoreductase (D-xylulose-forming) | NAD + Xylitol <-> NADH + H+ + D-Lyxulose | cytosol | 1.1.1.9 | 525338_._16_._peg_._1338 | -
D-xylose aldose-ketose-isomerase | Xylose <-> D-Lyxulose | cytosol | 5.3.1.5 | 525338_._16_._peg_._1915 | -
ATP:D-ribulose 5-phosphotransferase | ATP + D-Ribulose <-> ADP + H+ + D-Ribulose5-phosphate | cytosol | 2.7.1.16, 2.7.1.47 | 525338_._16_._peg_._2599 or 525338_._16_._peg_._222 | -
UTP:alpha-D-glucose-1-phosphate uridylyltransferase | UTP + Glucose-1-phosphate <-> PPi + UDP-glucose | cytosol | 2.7.7.9 | 525338_._16_._peg_._3006 | -
rxn05122 | H2O + Digalacturonate <-> 2 D-Galacturonate | cytosol | 3.2.1.67 | 525338_._16_._peg_._356 | -
2-Dehydro-3-deoxy-D-gluconate:NAD+ 5-oxidoreductase | NAD + 2-keto-3-deoxygluconate <-> NADH + H+ + 2,5-Diketo-3-deoxy-D-gluconate | cytosol | 1.1.1.125, 1.1.1.127 | 525338_._16_._peg_._2546 or 525338_._16_._peg_._2546 | -
ATP:L-xylulose 1-phosphotransferase | ATP + L-Lyxulose <-> ADP + H+ + L-Xylulose 1-phosphate | cytosol | 2.7.1.5 | 525338_._16_._peg_._2625 | -
L-xylulose 1-phosphate glycolaldehyde-lyase (glycerone-phosphate-forming) | L-Xylulose 1-phosphate <-> Glycerone-phosphate + Glycolaldehyde | cytosol | 4.1.2.19 | 525338_._16_._peg_._2031 or 525338_._16_._peg_._2594 | -
L-Arabitol:NADP+ 1-oxidoreductase | NADP + L-Lyxitol <-> NADPH + H+ + L-Arabinose | cytosol | 1.1.1.21 | 525338_._16_._peg_._200 or 525338_._16_._peg_._2461 or 525338_._16_._peg_._2897 | -
L-Arabinose aldose-ketose-isomerase | L-Arabinose <-> L-Ribulose | cytosol | 5.3.1.4 | 525338_._16_._peg_._2597 or 525338_._16_._peg_._579 | -
ATP:L-ribulose 5-phosphotransferase | ATP + L-Ribulose <-> ADP + H+ + L-ribulose-5-phosphate | cytosol | 2.7.1.16 | 525338_._16_._peg_._2599 | -
L-ribulose-5-phosphate 4-epimerase | L-ribulose-5-phosphate <-> D-Xylulose5-phosphate | cytosol | 5.1.3.4 | 525338_._16_._peg_._2598 | -
L-ribulose-5-phosphate 3-epimerase | L-ribulose-5-phosphate <-> L-Xylulose 5-phosphate | cytosol | 5.-.-.-, 5.1.3.1, 5.1.3.22 | 525338_._16_._peg_._2534 or 525338_._16_._peg_._2938 | -